pyruvate decarboxylation in an organism or community that the file does not name
Subsystem of Model Exported from COBRA Toolbox (emilpaulitz/PCM), a genome-scale metabolic model of an organism or community that the file does not name. It holds 7 reactions and 5 genes.

1. Pyr dehydrogenase (PyrDH2_h_EXP_1), EC 1.2.4.1
   (R)-N6-lipoyl-L-lysyl-[protein] + 2-(alpha-Hydroxyethyl)thiamine diphosphate => ThPP, Thiamine pyrophosphate + (R)-N6-(S8-acetyldihydrolipoyl)-L-lysine residue  (chloroplast)
   Genes: ATBla_1_1G10080

2. DHL acetyltransferase (DHLAcT_h_EXP_1), EC 2.3.1.12
   (R)-N6-(S8-acetyldihydrolipoyl)-L-lysine residue + CoA => [FA0705] CoA 2:0 [Acetyl coenzyme A] + (R)-N6-dihydrolipoyl-L-lysyl-(protein)  (chloroplast)
   Genes: ATBla_1_1G40540

3. DHL acetyltransferase (reversible) (DHLAcT_h_REV_EXP_1), EC 2.3.1.12
   [FA0705] CoA 2:0 [Acetyl coenzyme A] + (R)-N6-dihydrolipoyl-L-lysyl-(protein) => (R)-N6-(S8-acetyldihydrolipoyl)-L-lysine residue + CoA  (chloroplast)
   Genes: ATBla_1_1G40540

4. DHL acetyltransferase (DHLAcT_h_EXP_2), EC 2.3.1.12
   (R)-N6-(S8-acetyldihydrolipoyl)-L-lysine residue + CoA => [FA0705] CoA 2:0 [Acetyl coenzyme A] + (R)-N6-dihydrolipoyl-L-lysyl-(protein)  (chloroplast)
   Genes: ATBla_1_3G34840

5. DHL acetyltransferase (reversible) (DHLAcT_h_REV_EXP_2), EC 2.3.1.12
   [FA0705] CoA 2:0 [Acetyl coenzyme A] + (R)-N6-dihydrolipoyl-L-lysyl-(protein) => (R)-N6-(S8-acetyldihydrolipoyl)-L-lysine residue + CoA  (chloroplast)
   Genes: ATBla_1_3G34840

6. Pyr dehydrogenase (PyrDH2_h_EXP_2), EC 1.2.4.1
   (R)-N6-lipoyl-L-lysyl-[protein] + 2-(alpha-Hydroxyethyl)thiamine diphosphate => ThPP, Thiamine pyrophosphate + (R)-N6-(S8-acetyldihydrolipoyl)-L-lysine residue  (chloroplast)
   Genes: ATBla_1_1G36830

7. Pyr dehydrogenase (PyrDH2_h_EXP_3), EC 1.2.4.1
   (R)-N6-lipoyl-L-lysyl-[protein] + 2-(alpha-Hydroxyethyl)thiamine diphosphate => ThPP, Thiamine pyrophosphate + (R)-N6-(S8-acetyldihydrolipoyl)-L-lysine residue  (chloroplast)
   Genes: ATBla_1_2G33870